Putida (Unsaif/metabolic_modelling_advancements): Folate biosynthesis
Organism: Pseudomonas putida KT2440
3 reactions and 2 genes.
The model file names no subsystems; reactions are grouped by the subsystem or pathway that their identifiers have in BiGG, VMH, KEGG or MetaCyc, so a group may be only a fragment of its pathway.

- Dihydroneopterin -> Glycolaldehyde + 2 Amino 4 hydroxy 6 hydroxymethyl 7 8 dihydropteridine in the cytosol. Dihydroneopterin aldolase, no gene assigned.
- 4-Aminobenzoate + 2 Amino 4 hydroxy 6 hydroxymethyl 7 8 dihydropteridine -> Dihydropteroate + H2O in the cytosol. Dihydropteroate synthase, encoded by NP_746825.1.
- Chorismate + Ammonium -> 4-amino-4-deoxychorismate + H2O in the cytosol. PABB (EC 2.6.1.85), encoded by NP_744478.1.